KEGGMatrix (TheMEMOLab/SalmonMicrobialGenomeAtlas_SMGA): Synthesis and degradation of ketone bodies
Organism: an organism or community that the file does not name
5 reactions.
The model file names no subsystems; reactions are grouped by the subsystem or pathway that their identifiers have in BiGG, VMH, KEGG or MetaCyc, so a group may be only a fragment of its pathway.

1. (S)-3-Hydroxy-3-methylglutaryl-CoA acetoacetate-lyase
   Hydroxymethylglutaryl CoA C27H39N7O20P3S <-> Acetyl-CoA + acac  (cytosol)

2. Succinyl-CoA:3-oxo-acid CoA-transferase
   Succinyl-CoA + acac <-> Acetoacetyl-CoA + succ  (cytosol)

3. (S)-3-Hydroxy-3-methylglutaryl-CoA acetoacetyl-CoA-lyase
   CoA + Hydroxymethylglutaryl CoA C27H39N7O20P3S <-> H2O + Acetyl-CoA + Acetoacetyl-CoA  (cytosol)

4. (R)-3-Hydroxybutanoate:NAD+ oxidoreductase
   NAD+ + bhb <-> H+ + NADH + acac  (cytosol)

5. Acetoacetate carboxy-lyase
   acac <-> CO2 + Acetone  (cytosol)